A KEGG organism pathway
Organism: Perca fluviatilis (European perch) (Eukaryotes > Animals > Fishes > other Teleostei)
The steps and any description are KEGG's general ones. This genome's genes are matched to them by orthology.
Only part of this genome's gene assignments is listed here. (part 2 of 7)

Reaction sequence 12
2) 1-Acyl-sn-glycerol 3-phosphate <=> Phosphatidate. Phosphatidate + CoA <=> 1-Acyl-sn-glycerol 3-phosphate + Acyl-CoA (R02241, EC 2.3.1.51). Catalysed by lysocardiolipin and lysophospholipid acyltransferase: lclat1 (120549266); lysophosphatidic acid acyltransferase / lysophosphatidylinositol acyltransferase: agpat4 (120548020), agpat3 (120570466); lysophosphatidiate acyltransferase: agpat5 (120548582).
3) Phosphatidate <=> 1,2-Diacyl-sn-glycerol. Phosphatidate + H2O <=> 1,2-Diacyl-sn-glycerol + Orthophosphate (R02239, EC 3.1.3.4). Catalysed by phospholipid phosphatase: plpp1a (120545994), plpp2a (120549264), 120561162, plpp2b (120565511), plpp3 (120566004), 120568033, ppap2d (120574535); phosphatidate phosphatase LPIN: lpin1b (120546727), 120552316, lpin1a (120555633), lpin2 (120568754).
4) 1,2-Diacyl-sn-glycerol <=> Triacylglycerol. Triacylglycerol + CoA <=> 1,2-Diacyl-sn-glycerol + Acyl-CoA (R02251, EC 2.3.1.20). Catalysed by diacylglycerol O-acyltransferase 2: dgat2 (120544394).

Reaction sequence 13 (genes listed for only part of it)
1) IMP <=> N6-(1,2-Dicarboxyethyl)-AMP. GTP + IMP + L-Aspartate <=> GDP + Orthophosphate + N6-(1,2-Dicarboxyethyl)-AMP (R01135, EC 6.3.4.4). Catalysed by adenylosuccinate synthase: adss2l (120544054), adss2 (120548464), adss1 (120549430).
2) N6-(1,2-Dicarboxyethyl)-AMP <=> AMP. N6-(1,2-Dicarboxyethyl)-AMP <=> Fumarate + AMP (R01083, EC 4.3.2.2). Catalysed by adenylosuccinate lyase: adsl (120575497).
3) AMP <=> ADP. ATP + AMP <=> 2 ADP (R00127, EC 2.7.4.3). Catalysed by adenylate kinase: ak6 (120561180).
4) ADP <=> ATP. Reaction R00331.

Reaction sequence 14
1) (Gal)2 (GlcA)1 (Xyl)1 (Ser)1 <=> (Gal)2 (GalNAc)1 (GlcA)1 (Xyl)1 (Ser)1. UDP-N-acetyl-D-galactosamine + G00157 <=> UDP + G00158 (R05929, EC 2.4.1.174). Catalysed by chondroitin sulfate N-acetylgalactosaminyltransferase 1/2: csgalnact1a (120545836), csgalnact2 (120548366).
2) (Gal)2 (GalNAc)1 (GlcA)1 (Xyl)1 (Ser)1 <=> (Gal)2 (GalNAc)1 (GlcA)2 (Xyl)1 (Ser)1. UDP-D-glucuronate + G00158 <=> UDP + G00159 (R05931, EC 2.4.1.226). Catalysed by chondroitin polymerizing factor: chpfa (120570465).
3) (Gal)2 (GalNAc)1 (GlcA)2 (Xyl)1 (Ser)1 <=> (Gal)2 (GalNAc)2 (GlcA)2 (Xyl)1 (Ser)1. UDP-N-acetyl-D-galactosamine + G00159 <=> UDP + G00160 (R05932, EC 2.4.1.175). Catalysed by chondroitin polymerizing factor: chpfa.

Reaction sequence 15 (genes listed for only part of it)
1) L-Tyrosine <=> 3,4-Dihydroxy-L-phenylalanine. Tetrahydrobiopterin + L-Tyrosine + Oxygen <=> 3,4-Dihydroxy-L-phenylalanine + Dihydrobiopterin + H2O (R01815, EC 1.14.16.2). Catalysed by tyrosine 3-monooxygenase: 120553154, th (120563337).
2) 3,4-Dihydroxy-L-phenylalanine <=> Dopamine. 3,4-Dihydroxy-L-phenylalanine <=> Dopamine + CO2 (R02080, EC 4.1.1.28). Catalysed by aromatic-L-amino-acid/L-tryptophan decarboxylase: ddc, 120575570.
3) Dopamine <=> L-Noradrenaline. Dopamine + 2 Ascorbate + Oxygen <=> L-Noradrenaline + 2 Monodehydroascorbate + H2O (R02535, EC 1.14.17.1). Catalysed by dopamine beta-monooxygenase: 120544968.
4) L-Noradrenaline <=> L-Adrenaline. Reaction R02533.

Reaction sequence 16
1) L-Arginine <=> Guanidinoacetate. L-Arginine + Glycine <=> L-Ornithine + Guanidinoacetate (R00565, EC 2.1.4.1). Catalysed by glycine amidinotransferase: gatm (120555375).
2) Guanidinoacetate <=> Creatine. S-Adenosyl-L-methionine + Guanidinoacetate <=> S-Adenosyl-L-homocysteine + Creatine (R01883, EC 2.1.1.2). Catalysed by guanidinoacetate N-methyltransferase: gamt (120565269).
3) Creatine <=> Phosphocreatine. ATP + Creatine <=> ADP + Phosphocreatine (R01881, EC 2.7.3.2). Catalysed by creatine kinase: ckmt2a (120545419), ckbb (120546661), ckba (120548700), 120561188, ckmt1 (120564665).
4) Phosphocreatine <=> Creatinine. Phosphocreatine <=> Creatinine + Orthophosphate (R07420). Non-enzymatic.

Reaction sequence 17
1) Triacylglycerol <=> 1,2-Diacyl-sn-glycerol. Triacylglycerol + H2O <=> 1,2-Diacyl-sn-glycerol + Fatty acid (R02250, EC 3.1.1.3). Catalysed by bile salt-stimulated lipase: 120544997; patatin-like phospholipase domain-containing protein 2: pnpla2 (120564495); endothelial lipase: lipg (120560991).
2) 1,2-Diacyl-sn-glycerol <=> 1-Acylglycerol. 1,2-Diacyl-sn-glycerol + H2O <=> 1-Acylglycerol + Fatty acid (R02687, EC 3.1.1.3). Catalysed by bile salt-stimulated lipase: 120544997; patatin-like phospholipase domain-containing protein 2: pnpla2; endothelial lipase: lipg.
3) 1-Acylglycerol <=> Glycerol. 1-Acylglycerol + H2O <=> Glycerol + Fatty acid (R01351, EC 3.1.1.23). Catalysed by acylglycerol lipase: mgll (120558936); abhydrolase domain-containing protein 16A: abhd16a (120562138).

Reaction sequence 18
1) Choline <=> Betaine aldehyde. Choline + Acceptor <=> Betaine aldehyde + Reduced acceptor (R01025, EC 1.1.99.1). Catalysed by choline dehydrogenase: chdh (120559766).
2) Betaine aldehyde <=> Betaine. Betaine aldehyde + NAD+ + H2O <=> Betaine + NADH + 2 H+ (R02565, EC 1.2.1.8). Catalysed by aldehyde dehydrogenase family 7 member A1: aldh7a1 (120566174). Alternatively: Betaine aldehyde + NADP+ + H2O <=> Betaine + NADPH + 2 H+ (R02566, EC 1.2.1.8). Catalysed by aldehyde dehydrogenase family 7 member A1: aldh7a1.

Reaction sequence 19
1) Choline <=> Choline phosphate. ATP + Choline <=> ADP + Choline phosphate (R01021, EC 2.7.1.32). Catalysed by choline/ethanolamine kinase: chka (120563628), chkb (120563651).
2) Choline phosphate <=> CDP-choline. CTP + Choline phosphate <=> Diphosphate + CDP-choline (R01890, EC 2.7.7.15). Catalysed by choline-phosphate cytidylyltransferase: 120544344, 120552226, pcyt1aa (120568083).
3) CDP-choline <=> Phosphatidylcholine. CDP-choline + 1,2-Diacyl-sn-glycerol <=> CMP + Phosphatidylcholine (R01321, EC 2.7.8.2). Catalysed by choline/ethanolamine phosphotransferase: cept1b (120558108).

Reaction sequence 20
1) Ethanolamine <=> Ethanolamine phosphate. ATP + Ethanolamine <=> ADP + Ethanolamine phosphate (R01468, EC 2.7.1.82). Catalysed by ethanolamine kinase: etnk1 (120553044), etnk2 (120557554); choline/ethanolamine kinase: chka, chkb.
2) Ethanolamine phosphate <=> CDP-ethanolamine. CTP + Ethanolamine phosphate <=> Diphosphate + CDP-ethanolamine (R02038, EC 2.7.7.14). Catalysed by ethanolamine-phosphate cytidylyltransferase: pcyt2 (120556120), 120575491.
3) CDP-ethanolamine <=> Phosphatidylethanolamine. CDP-ethanolamine + 1,2-Diacyl-sn-glycerol <=> CMP + Phosphatidylethanolamine (R02057, EC 2.7.8.1). Catalysed by choline/ethanolamine phosphotransferase: cept1b.

Reaction sequence 21
1) Carbamoyl phosphate + L-Ornithine <=> L-Citrulline. Carbamoyl phosphate + L-Ornithine <=> Orthophosphate + L-Citrulline (R01398, EC 2.1.3.3). Catalysed by ornithine carbamoyltransferase: otc (120569254).
2) L-Citrulline + L-Aspartate <=> N-(L-Arginino)succinate. ATP + L-Citrulline + L-Aspartate <=> AMP + Diphosphate + N-(L-Arginino)succinate (R01954, EC 6.3.4.5). Catalysed by argininosuccinate synthase: ass1 (120545442).
3) N-(L-Arginino)succinate <=> L-Arginine + Fumarate. N-(L-Arginino)succinate <=> Fumarate + L-Arginine (R01086, EC 4.3.2.1). Catalysed by argininosuccinate lyase: asl (120544021).

Reaction sequence 22
1) L-Arginine <=> L-Ornithine. L-Arginine + H2O <=> L-Ornithine + Urea (R00551, EC 3.5.3.1). Catalysed by arginase: arg2 (120549756).
2) L-Ornithine <=> Putrescine. L-Ornithine <=> Putrescine + CO2 (R00670, EC 4.1.1.17). Catalysed by ornithine decarboxylase: odc1 (120549381).

Reaction sequence 23
1) L-Glutamate <=> gamma-L-Glutamyl-L-cysteine. ATP + L-Glutamate + L-Cysteine <=> ADP + Orthophosphate + gamma-L-Glutamyl-L-cysteine (R00894, EC 6.3.2.2). Catalysed by glutamate---cysteine ligase catalytic subunit: gclc (120547786); glutamate---cysteine ligase regulatory subunit: gclm (120565085).
2) gamma-L-Glutamyl-L-cysteine <=> Glutathione. ATP + gamma-L-Glutamyl-L-cysteine + Glycine <=> ADP + Orthophosphate + Glutathione (R00497, EC 6.3.2.3). Catalysed by glutathione synthase: gss (120559890).

Reaction sequence 24
1) Sphingosine <=> Sphingosine 1-phosphate. Sphingosine + ATP <=> Sphingosine 1-phosphate + ADP (R01926, EC 2.7.1.91). Catalysed by sphingosine kinase: sphk2 (120562240), 120574881.
2) Sphingosine 1-phosphate <=> Ethanolamine phosphate. Sphingosine 1-phosphate <=> Ethanolamine phosphate + Hexadecenal (R06516, EC 4.1.2.27). Catalysed by sphinganine-1-phosphate aldolase: sgpl1 (120547932).

Reaction sequence 25 (genes listed for only part of it)
1) alpha-D-Glucose <=> alpha-D-Glucose 6-phosphate. ATP + alpha-D-Glucose <=> ADP + alpha-D-Glucose 6-phosphate (R01786, EC 2.7.1.2). Catalysed by glucokinase: gck (120560735).
2) alpha-D-Glucose 6-phosphate <=> D-Glucose 1-phosphate. D-Glucose 1-phosphate <=> alpha-D-Glucose 6-phosphate (R00959, EC 5.4.2.2). Catalysed by phosphoglucomutase: pgm1 (120565801), 120567626.
3) D-Glucose 1-phosphate <=> UDP-glucose. Reaction R00289.

Reaction sequence 26 (genes listed for only part of it)
1) Betaine <=> N,N-Dimethylglycine. Reaction R02821.
2) N,N-Dimethylglycine <=> Sarcosine. N,N-Dimethylglycine + Tetrahydrofolate + Electron-transferring flavoprotein <=> Sarcosine + 5,10-Methylenetetrahydrofolate + Reduced electron-transferring flavoprotein (R01565, EC 1.5.8.4). Catalysed by dimethylglycine dehydrogenase: dmgdh (120545379).
3) Sarcosine <=> Glycine. Sarcosine + Tetrahydrofolate + Electron-transferring flavoprotein <=> Glycine + 5,10-Methylenetetrahydrofolate + Reduced electron-transferring flavoprotein (R00611, EC 1.5.8.3). Catalysed by sarcosine dehydrogenase: 120545756.

Reaction sequence 27 (genes listed for only part of it)
1) C22970 <=> C22971. Reaction R13398.
2) C22971 <=> C22963. C22971 + H2O <=> C22963 + Ethanolamine phosphate (R13399, EC 3.1.-.-). Catalysed by ethanolamine phosphate phosphodiesterase: mppe1 (120568734).
3) C22963 <=> C22964. C22963 + H2O <=> C22964 + Unsaturated fatty acid (R13394, EC 3.1.1.-). Catalysed by post-GPI attachment to proteins factor 3: pgap3 (120551627).
4) C22964 <=> C22965. Reaction R13396.

Reaction sequence 28 (genes listed for only part of it)
1) Dolichyl phosphate <=> N-Acetyl-D-glucosaminyldiphosphodolichol. Reaction R05969.
2) N-Acetyl-D-glucosaminyldiphosphodolichol <=> N,N'-Chitobiosyldiphosphodolichol. Reaction R05970.
3) N,N'-Chitobiosyldiphosphodolichol <=> (GlcNAc)2 (Man)1 (PP-Dol)1. Reaction R05972.
4) (GlcNAc)2 (Man)1 (PP-Dol)1 <=> (GlcNAc)2 (Man)2 (PP-Dol)1. GDP-D-mannose + G00003 <=> GDP + G00004 (R05973, EC 2.4.1.132). Catalysed by alpha-1,3/alpha-1,6-mannosyltransferase: alg2 (120562141).
5) (GlcNAc)2 (Man)2 (PP-Dol)1 <=> (GlcNAc)2 (Man)3 (PP-Dol)1. GDP-D-mannose + G00004 <=> GDP + G00005 (R06238, EC 2.4.1.257). Catalysed by alpha-1,3/alpha-1,6-mannosyltransferase: alg2.
6) (GlcNAc)2 (Man)3 (PP-Dol)1 <=> (GlcNAc)2 (Man)4 (PP-Dol)1. G00005 + GDP-D-mannose <=> G10526 + GDP (R06127, EC 2.4.1.131). Catalysed by alpha-1,2-mannosyltransferase: alg11 (120554291).
7) (GlcNAc)2 (Man)4 (PP-Dol)1 <=> (GlcNAc)2 (Man)5 (PP-Dol)1. G10526 + GDP-D-mannose <=> G00006 + GDP (R06128, EC 2.4.1.131). Catalysed by alpha-1,2-mannosyltransferase: alg11.
8) (GlcNAc)2 (Man)5 (PP-Dol)1 <=> (GlcNAc)2 (Man)6 (PP-Dol)1. Dolichyl phosphate D-mannose + G00006 <=> Dolichyl phosphate + G10595 (R06258, EC 2.4.1.258). Catalysed by alpha-1,3-mannosyltransferase: alg3 (120568542).
9) (GlcNAc)2 (Man)6 (PP-Dol)1 <=> (GlcNAc)2 (Man)7 (PP-Dol)1. Dolichyl phosphate D-mannose + G10595 <=> Dolichyl phosphate + G10596 (R06259, EC 2.4.1.259). Catalysed by alpha-1,2-mannosyltransferase: alg9 (120543814).
10) (GlcNAc)2 (Man)7 (PP-Dol)1 <=> (GlcNAc)2 (Man)8 (PP-Dol)1. Dolichyl phosphate D-mannose + G10596 <=> Dolichyl phosphate + G10597 (R06260, EC 2.4.1.260). Catalysed by alpha-1,6-mannosyltransferase: alg12 (120553068).
11) (GlcNAc)2 (Man)8 (PP-Dol)1 <=> (GlcNAc)2 (Man)9 (PP-Dol)1. Dolichyl phosphate D-mannose + G10597 <=> Dolichyl phosphate + G00007 (R06261, EC 2.4.1.261). Catalysed by alpha-1,2-mannosyltransferase: alg9.
12) From the substrate of step 1: Dolichyl phosphate <=> Dolichyl beta-D-glucosyl phosphate. UDP-glucose + Dolichyl phosphate <=> UDP + Dolichyl beta-D-glucosyl phosphate (R01005, EC 2.4.1.117). Catalysed by dolichyl-phosphate beta-glucosyltransferase: alg5 (120543796).
13) Dolichyl beta-D-glucosyl phosphate + (GlcNAc)2 (Man)9 (PP-Dol)1 <=> (Glc)1 (GlcNAc)2 (Man)9 (PP-Dol)1. Dolichyl D-glucosyl phosphate + G00007 <=> Dolichyl phosphate + G10598 (R06262, EC 2.4.1.267). Catalysed by alpha-1,3-glucosyltransferase: alg6 (120565482).
14) (Glc)1 (GlcNAc)2 (Man)9 (PP-Dol)1 <=> (Glc)2 (GlcNAc)2 (Man)9 (PP-Dol)1. Reaction R06263.
15) (Glc)2 (GlcNAc)2 (Man)9 (PP-Dol)1 <=> (Glc)3 (GlcNAc)2 (Man)9 (PP-Dol)1. Dolichyl D-glucosyl phosphate + G10599 <=> Dolichyl phosphate + G00008 (R06264, EC 2.4.1.256). Catalysed by alpha-1,2-glucosyltransferase: alg10 (120553368).

Reaction sequence 29 (genes listed for only part of it)
1) trans,trans-Farnesyl diphosphate <=> Presqualene diphosphate. 2 trans,trans-Farnesyl diphosphate <=> Diphosphate + Presqualene diphosphate (R00702, EC 2.5.1.21). Catalysed by farnesyl-diphosphate farnesyltransferase: fdft1 (120546314).
2) Presqualene diphosphate <=> Squalene. Presqualene diphosphate + NADPH + H+ <=> Diphosphate + Squalene + NADP+ (R02872, EC 2.5.1.21). Catalysed by farnesyl-diphosphate farnesyltransferase: fdft1.
3) Squalene <=> (S)-2,3-Epoxysqualene. Squalene + Oxygen + [Reduced NADPH---hemoprotein reductase] <=> (S)-2,3-Epoxysqualene + [Oxidized NADPH---hemoprotein reductase] + H2O (R02874, EC 1.14.14.17). Catalysed by squalene monooxygenase: sqlea (120562260).
4) (S)-2,3-Epoxysqualene <=> Lanosterol (R03199, EC 5.4.99.7). Catalysed by lanosterol synthase: 120570458.
5) Lanosterol <=> 4,4-Dimethyl-5alpha-cholesta-8,14,24-trien-3beta-ol. Reaction R05640.
6) 4,4-Dimethyl-5alpha-cholesta-8,14,24-trien-3beta-ol <=> 14-Demethyllanosterol. 14-Demethyllanosterol + NADP+ <=> 4,4-Dimethyl-5alpha-cholesta-8,14,24-trien-3beta-ol + NADPH + H+ (R05639, EC 1.3.1.70). Catalysed by Delta14-sterol reductase: tm7sf2 (120544057); Delta14-sterol reductase (lamin-B receptor): lbr (120547323).
7) 14-Demethyllanosterol <=> 4alpha-Methylzymosterol-4-carboxylate. 14-Demethyllanosterol + 6 Ferrocytochrome b5 + 3 Oxygen + 6 H+ <=> 4alpha-Methylzymosterol-4-carboxylate + 6 Ferricytochrome b5 + 4 H2O (R07509, EC 1.14.18.9). Catalysed by methylsterol monooxygenase: msmo1 (120569140).
8) 4alpha-Methylzymosterol-4-carboxylate <=> 3-Keto-4-methylzymosterol. Reaction R07494.
9) 3-Keto-4-methylzymosterol <=> 4alpha-Methylzymosterol. Reaction R07495.
10) 4alpha-Methylzymosterol <=> 4alpha-Carboxy-5alpha-cholesta-8,24-dien-3beta-ol. 4alpha-Methylzymosterol + 6 Ferrocytochrome b5 + 3 Oxygen + 6 H+ <=> 4alpha-Carboxy-5alpha-cholesta-8,24-dien-3beta-ol + 6 Ferricytochrome b5 + 4 H2O (R12403, EC 1.14.18.9). Catalysed by methylsterol monooxygenase: msmo1.
11) 4alpha-Carboxy-5alpha-cholesta-8,24-dien-3beta-ol <=> Zymosterone. Reaction R12404.
12) Zymosterone <=> Zymosterol. Reaction R12405.
13) Zymosterol <=> 5alpha-Cholest-8-en-3beta-ol. Zymosterol + NADPH + H+ <=> 5alpha-Cholest-8-en-3beta-ol + NADP+ (R07498, EC 1.3.1.72). Catalysed by Delta24-sterol reductase: dhcr24 (120564996).
14) 5alpha-Cholest-8-en-3beta-ol <=> Lathosterol. Lathosterol <=> 5alpha-Cholest-8-en-3beta-ol (R03353, EC 5.3.3.5). Catalysed by cholestenol Delta-isomerase: 120558908.
15) Lathosterol <=> 7-Dehydrocholesterol. Lathosterol + 2 Ferrocytochrome b5 + Oxygen + 2 H+ <=> 7-Dehydrocholesterol + 2 Ferricytochrome b5 + 2 H2O (R07215, EC 1.14.19.20). Catalysed by Delta7-sterol 5-desaturase: 120544618.
16) 7-Dehydrocholesterol <=> Cholesterol. Reaction R01451 or R01456.

Reaction sequence 30 (genes listed for only part of it)
1) L-Lysine <=> N6-(L-1,3-Dicarboxypropyl)-L-lysine. N6-(L-1,3-Dicarboxypropyl)-L-lysine + NADP+ + H2O <=> L-Lysine + 2-Oxoglutarate + NADPH + H+ (R00716, EC 1.5.1.8). Catalysed by alpha-aminoadipic semialdehyde synthase: aass (120564613).
2) N6-(L-1,3-Dicarboxypropyl)-L-lysine <=> L-2-Aminoadipate 6-semialdehyde. N6-(L-1,3-Dicarboxypropyl)-L-lysine + NAD+ + H2O <=> L-Glutamate + L-2-Aminoadipate 6-semialdehyde + NADH + H+ (R02313, EC 1.5.1.9). Catalysed by alpha-aminoadipic semialdehyde synthase: aass.
3) L-2-Aminoadipate 6-semialdehyde <=> L-2-Aminoadipate. L-2-Aminoadipate 6-semialdehyde + NAD+ + H2O <=> L-2-Aminoadipate + NADH + H+ (R03102, EC 1.2.1.31). Catalysed by aldehyde dehydrogenase family 7 member A1: aldh7a1. Alternatively: L-2-Aminoadipate 6-semialdehyde + NADP+ + H2O <=> L-2-Aminoadipate + NADPH + H+ (R03103, EC 1.2.1.31). Catalysed by aldehyde dehydrogenase family 7 member A1: aldh7a1.
4) L-2-Aminoadipate <=> 2-Oxoadipate. L-2-Aminoadipate + 2-Oxoglutarate <=> 2-Oxoadipate + L-Glutamate (R01939, EC 2.6.1.39). Catalysed by kynurenine/2-aminoadipate aminotransferase: aadat (120572672).
5) 2-Oxoadipate + Enzyme N6-(lipoyl)lysine => [Dihydrolipoyllysine-residue succinyltransferase] S-glutaryldihydrolipoyllysine. 2-Oxoadipate + Enzyme N6-(lipoyl)lysine <=> [Dihydrolipoyllysine-residue succinyltransferase] S-glutaryldihydrolipoyllysine + CO2 (R01940, EC 1.2.4.-). Catalysed by 2-oxoadipate dehydrogenase E1 component: dhtkd1 (120564352). Alternatively: 2-Oxoadipate + Thiamin diphosphate <=> 4-Carboxy-1-hydroxybutyryl-ThPP + CO2 (R13166, EC 1.2.4.-). Catalysed by 2-oxoadipate dehydrogenase E1 component: dhtkd1. Then: 4-Carboxy-1-hydroxybutyryl-ThPP + Enzyme N6-(lipoyl)lysine <=> [Dihydrolipoyllysine-residue succinyltransferase] S-glutaryldihydrolipoyllysine + Thiamin diphosphate (R13167, EC 1.2.4.-). Catalysed by 2-oxoadipate dehydrogenase E1 component: dhtkd1.
6) [Dihydrolipoyllysine-residue succinyltransferase] S-glutaryldihydrolipoyllysine => Glutaryl-CoA. Glutaryl-CoA + Enzyme N6-(dihydrolipoyl)lysine <=> CoA + [Dihydrolipoyllysine-residue succinyltransferase] S-glutaryldihydrolipoyllysine (R02571, EC 2.3.1.61). Catalysed by 2-oxoglutarate dehydrogenase E2 component (dihydrolipoamide succinyltransferase): 120547135, dlst.
  Alternative to steps 5-6: 2-Oxoadipate <=> Glutaryl-CoA. 2-Oxoadipate + CoA + NAD+ <=> Glutaryl-CoA + CO2 + NADH + H+ (R01933, EC 1.2.1.-). Catalysed by dihydrolipoyl dehydrogenase: dldh; 2-oxoglutarate dehydrogenase E2 component (dihydrolipoamide succinyltransferase): 120547135, dlst; 2-oxoadipate dehydrogenase E1 component: dhtkd1.
7) New starting compound: Enzyme N6-(dihydrolipoyl)lysine <=> Enzyme N6-(lipoyl)lysine. Reaction R07618 (dldh), as in step 3 of reaction sequence 6.
8) From the product of step 6: Glutaryl-CoA <=> Crotonoyl-CoA. Reaction R02488.
9) Crotonoyl-CoA <=> (S)-3-Hydroxybutanoyl-CoA. Reaction R03026 (echs1, ehhadh, hadhab), as in step 26 of reaction sequence 2.
10) (S)-3-Hydroxybutanoyl-CoA <=> Acetoacetyl-CoA. Reaction R01975 (hadh, ehhadh), as in step 27 of reaction sequence 2.

Reaction sequence 31 (genes listed for only part of it)
1) alpha-D-Glucose <=> alpha-D-Glucose 6-phosphate. Reaction R01786 (gck), as in step 1 of reaction sequence 25. Alternatively: alpha-D-Glucose + ADP <=> alpha-D-Glucose 6-phosphate + AMP (R09085, EC 2.7.1.147). Catalysed by ADP-dependent glucokinase: adpgk (120563783).
2) alpha-D-Glucose 6-phosphate <=> D-Fructose 6-phosphate. Reaction R13199.
3) D-Fructose 6-phosphate <=> D-Fructose 1,6-bisphosphate. ATP + D-Fructose 6-phosphate <=> ADP + D-Fructose 1,6-bisphosphate (R00756, EC 2.7.1.11). Catalysed by 6-phosphofructokinase 1: pfkpa (120552128), pfkmb (120558169), 120558868, 120567865, pfkla (120569702).
4) D-Fructose 1,6-bisphosphate <=> Glycerone phosphate + D-Glyceraldehyde 3-phosphate. Reaction R01068 (aldocb, aldoca, aldoab, aldob, 120574257), as in step 7 of reaction sequence 5.
5) Glycerone phosphate <=> D-Glyceraldehyde 3-phosphate. Reaction R01015 (tpi1b, tpi1a), as in step 6 of reaction sequence 5.
6) D-Glyceraldehyde 3-phosphate <=> 3-Phospho-D-glyceroyl phosphate. Reaction R01061 (gapdh, 120571888), as in step 5 of reaction sequence 5.
7) 3-Phospho-D-glyceroyl phosphate <=> 3-Phospho-D-glycerate. Reaction R01512 (pgk1), as in step 4 of reaction sequence 5.
8) 3-Phospho-D-glycerate <=> 2-Phospho-D-glycerate. Reaction R01518 (pgam2, 120548349, pgam1b, bpgm), as in step 3 of reaction sequence 5.
9) 2-Phospho-D-glycerate <=> Phosphoenolpyruvate. Reaction R00658.
10) Phosphoenolpyruvate <=> Pyruvate. ATP + Pyruvate <=> ADP + Phosphoenolpyruvate (R00200, EC 2.7.1.40). Catalysed by pyruvate kinase: pkma (120555686), 120563845.

Reaction sequence 32 (genes listed for only part of it)
1) 5-Phospho-alpha-D-ribose 1-diphosphate + L-Glutamine <=> 5-Phosphoribosylamine. 5-Phosphoribosylamine + Diphosphate + L-Glutamate <=> L-Glutamine + 5-Phospho-alpha-D-ribose 1-diphosphate + H2O (R01072, EC 2.4.2.14). Catalysed by amidophosphoribosyltransferase: ppat (120565333).
2) 5-Phosphoribosylamine <=> 5'-Phosphoribosylglycinamide. ATP + 5-Phosphoribosylamine + Glycine <=> ADP + Orthophosphate + 5'-Phosphoribosylglycinamide (R04144, EC 6.3.4.13). Catalysed by phosphoribosylamine--glycine ligase / phosphoribosylglycinamide formyltransferase / phosphoribosylformylglycinamidine cyclo-ligase: gart (120554437).
3) 5'-Phosphoribosylglycinamide <=> 5'-Phosphoribosyl-N-formylglycinamide. 10-Formyltetrahydrofolate + 5'-Phosphoribosylglycinamide <=> Tetrahydrofolate + 5'-Phosphoribosyl-N-formylglycinamide (R04325, EC 2.1.2.2). Catalysed by phosphoribosylamine--glycine ligase / phosphoribosylglycinamide formyltransferase / phosphoribosylformylglycinamidine cyclo-ligase: gart.
4) 5'-Phosphoribosyl-N-formylglycinamide <=> 2-(Formamido)-N1-(5'-phosphoribosyl)acetamidine. ATP + 5'-Phosphoribosyl-N-formylglycinamide + L-Glutamine + H2O <=> ADP + Orthophosphate + 2-(Formamido)-N1-(5'-phosphoribosyl)acetamidine + L-Glutamate (R04463, EC 6.3.5.3). Catalysed by phosphoribosylformylglycinamidine synthase: pfas (120565122).
5) 2-(Formamido)-N1-(5'-phosphoribosyl)acetamidine <=> Aminoimidazole ribotide. ATP + 2-(Formamido)-N1-(5'-phosphoribosyl)acetamidine <=> ADP + Orthophosphate + Aminoimidazole ribotide (R04208, EC 6.3.3.1). Catalysed by phosphoribosylamine--glycine ligase / phosphoribosylglycinamide formyltransferase / phosphoribosylformylglycinamidine cyclo-ligase: gart.
6) Aminoimidazole ribotide <=> 5-Carboxyamino-1-(5-phospho-D-ribosyl)imidazole. Reaction R07404.
7) 5-Carboxyamino-1-(5-phospho-D-ribosyl)imidazole <=> 1-(5-Phospho-D-ribosyl)-5-amino-4-imidazolecarboxylate. Reaction R07405.
8) 1-(5-Phospho-D-ribosyl)-5-amino-4-imidazolecarboxylate <=> 1-(5'-Phosphoribosyl)-5-amino-4-(N-succinocarboxamide)-imidazole. Reaction R04591.
9) 1-(5'-Phosphoribosyl)-5-amino-4-(N-succinocarboxamide)-imidazole <=> 1-(5'-Phosphoribosyl)-5-amino-4-imidazolecarboxamide. 1-(5'-Phosphoribosyl)-5-amino-4-(N-succinocarboxamide)-imidazole <=> Fumarate + 1-(5'-Phosphoribosyl)-5-amino-4-imidazolecarboxamide (R04559, EC 4.3.2.2). Catalysed by adenylosuccinate lyase: adsl.
10) 1-(5'-Phosphoribosyl)-5-amino-4-imidazolecarboxamide <=> 1-(5'-Phosphoribosyl)-5-formamido-4-imidazolecarboxamide. 10-Formyltetrahydrofolate + 1-(5'-Phosphoribosyl)-5-amino-4-imidazolecarboxamide <=> Tetrahydrofolate + 1-(5'-Phosphoribosyl)-5-formamido-4-imidazolecarboxamide (R04560, EC 2.1.2.3). Catalysed by phosphoribosylaminoimidazolecarboxamide formyltransferase / IMP cyclohydrolase: atic (120555553).
11) 1-(5'-Phosphoribosyl)-5-formamido-4-imidazolecarboxamide <=> IMP. IMP + H2O <=> 1-(5'-Phosphoribosyl)-5-formamido-4-imidazolecarboxamide (R01127, EC 3.5.4.10). Catalysed by phosphoribosylaminoimidazolecarboxamide formyltransferase / IMP cyclohydrolase: atic.

Reaction sequence 33 (genes listed for only part of it)
1) D-Ribulose 1,5-bisphosphate <=> 2-Phosphoglycolate + 3-Phospho-D-glycerate. Reaction R03140.
2) 2-Phosphoglycolate <=> Glycolate. 2-Phosphoglycolate + H2O <=> Glycolate + Orthophosphate (R01334, EC 3.1.3.18). Catalysed by phosphoglycolate phosphatase: pgp (120551333).
3) Glycolate + Oxygen <=> Glyoxylate + Hydrogen peroxide (R00475, EC 1.1.3.15). Catalysed by (S)-2-hydroxy-acid oxidase: hao2 (120570022), hao1 (120574055).
4) Hydrogen peroxide => Oxygen. 2 Hydrogen peroxide <=> Oxygen + 2 H2O (R00009, EC 1.11.1.6). Catalysed by catalase: cat (120563482).
5) From the product of step 3: Glyoxylate + L-Glutamate <=> 2-Oxoglutarate + Glycine. Glycine + 2-Oxoglutarate <=> Glyoxylate + L-Glutamate (R00372, EC 2.6.1.44). Catalysed by alanine-glyoxylate transaminase / (R)-3-amino-2-methylpropionate-pyruvate transaminase: agxt2 (120545192); alanine-glyoxylate transaminase / serine-glyoxylate transaminase / serine-pyruvate transaminase: agxta (120565463), agxtb (120567977).
  Alternative to step 5: Glyoxylate <=> Glycine. L-Alanine + Glyoxylate <=> Pyruvate + Glycine (R00369, EC 2.6.1.44). Catalysed by alanine-glyoxylate transaminase / (R)-3-amino-2-methylpropionate-pyruvate transaminase: agxt2; alanine-glyoxylate transaminase / serine-glyoxylate transaminase / serine-pyruvate transaminase: agxta, agxtb.
6) Glycine <=> L-Serine. Reaction R00945.
7) L-Serine + Glyoxylate <=> Hydroxypyruvate + Glycine (R00588, EC 2.6.1.45). Catalysed by alanine-glyoxylate transaminase / serine-glyoxylate transaminase / serine-pyruvate transaminase: agxta, agxtb.
8) Hydroxypyruvate <=> D-Glycerate. D-Glycerate + NAD+ <=> Hydroxypyruvate + NADH + H+ (R01388, EC 1.1.1.81). Catalysed by glyoxylate/hydroxypyruvate reductase: grhpra (120566443). Alternatively: D-Glycerate + NADP+ <=> Hydroxypyruvate + NADPH + H+ (R01392, EC 1.1.1.79, 1.1.1.81). Catalysed by glyoxylate/hydroxypyruvate reductase: grhpra.
9) D-Glycerate <=> 3-Phospho-D-glycerate. Reaction R01514.
10) From the product of step 7: Glycine <=> Ammonia. Glycine + Tetrahydrofolate + NAD+ <=> 5,10-Methylenetetrahydrofolate + Ammonia + CO2 + NADH + H+ (R01221, EC 1.4.1.27). Catalysed by dihydrolipoyl dehydrogenase: dldh; glycine cleavage system T protein (aminomethyltransferase): amt (120558825); glycine cleavage system H protein: gcshb (120555766), 120563913.

Reaction sequence 34 (genes listed for only part of it)
1) L-Leucine <=> 4-Methyl-2-oxopentanoate. Reaction R01090.
2) 4-Methyl-2-oxopentanoate + Enzyme N6-(lipoyl)lysine => [Dihydrolipoyllysine-residue (2-methylpropanoyl)transferase] S-(3-methylbutanoyl)dihydrolipoyllysine. 4-Methyl-2-oxopentanoate + Thiamin diphosphate <=> 3-Methyl-1-hydroxybutyl-ThPP + CO2 (R07601, EC 1.2.4.4). Catalysed by 2-oxoisovalerate dehydrogenase E1 component subunit alpha: bckdha (120549464). Then: 3-Methyl-1-hydroxybutyl-ThPP + Enzyme N6-(lipoyl)lysine <=> [Dihydrolipoyllysine-residue (2-methylpropanoyl)transferase] S-(3-methylbutanoyl)dihydrolipoyllysine + Thiamin diphosphate (R07602, EC 1.2.4.4). Catalysed by 2-oxoisovalerate dehydrogenase E1 component subunit alpha: bckdha.
3) [Dihydrolipoyllysine-residue (2-methylpropanoyl)transferase] S-(3-methylbutanoyl)dihydrolipoyllysine <=> 3-Methylbutanoyl-CoA + Enzyme N6-(dihydrolipoyl)lysine. Reaction R04097.
4) Enzyme N6-(dihydrolipoyl)lysine <=> Enzyme N6-(lipoyl)lysine. Reaction R07618 (dldh), as in step 3 of reaction sequence 6.
5) From the product of step 3: 3-Methylbutanoyl-CoA <=> 3-Methylcrotonyl-CoA. 3-Methylbutanoyl-CoA + FAD <=> 3-Methylcrotonyl-CoA + FADH2 (R04095, EC 1.3.8.7). Catalysed by acyl-CoA dehydrogenase: acadm.
6) 3-Methylcrotonyl-CoA <=> 3-Methylglutaconyl-CoA. Reaction R04138.
7) 3-Methylglutaconyl-CoA <=> (S)-3-Hydroxy-3-methylglutaryl-CoA. (S)-3-Hydroxy-3-methylglutaryl-CoA <=> 3-Methylglutaconyl-CoA + H2O (R02085, EC 4.2.1.18). Catalysed by methylglutaconyl-CoA hydratase: auh (120545918).
8) (S)-3-Hydroxy-3-methylglutaryl-CoA <=> Acetoacetate. (S)-3-Hydroxy-3-methylglutaryl-CoA <=> Acetyl-CoA + Acetoacetate (R01360, EC 4.1.3.4). Catalysed by hydroxymethylglutaryl-CoA lyase: hmgcll1 (120548549), hmgcl (120549045).

Reaction sequence 35 (genes listed for only part of it)
1) (GlcNAc)3 (Man)5 (Asn)1 <=> (GlcNAc)3 (Man)3 (Asn)1. G00013 + 2 H2O <=> G00014 + 2 alpha-D-Mannose (R05984, EC 3.2.1.114). Catalysed by alpha-mannosidase II: man2a2 (120564340).
2) (GlcNAc)3 (Man)3 (Asn)1 <=> (GlcNAc)4 (Man)3 (Asn)1. UDP-N-acetyl-D-glucosamine + G00014 <=> UDP + G00015 (R05985, EC 2.4.1.143). Catalysed by alpha-1,6-mannosyl-glycoprotein beta-1,2-N-acetylglucosaminyltransferase: mgat2 (120547087).
3) (GlcNAc)4 (Man)3 (Asn)1 <=> (GlcNAc)5 (Man)3 (Asn)1. Reaction R05986.
4) From the product of step 2: (GlcNAc)4 (Man)3 (Asn)1 <=> (GlcNAc)5 (Man)3 (Asn)1. UDP-N-acetyl-D-glucosamine + G00015 <=> UDP + G00020 (R05987, EC 2.4.1.145). Catalysed by alpha-1,3-mannosylglycoprotein beta-1,4-N-acetylglucosaminyltransferase A/B: mgat4a (120569674).
5) (GlcNAc)5 (Man)3 (Asn)1 <=> (GlcNAc)6 (Man)3 (Asn)1. Reaction R05991.
6) (GlcNAc)6 (Man)3 (Asn)1 <=> (GlcNAc)7 (Man)3 (Asn)1. UDP-N-acetyl-D-glucosamine + G00021 <=> UDP + G00022 (R05992, EC 2.4.1.201). Catalysed by alpha-1,3-mannosylglycoprotein beta-1,4-N-acetylglucosaminyltransferase C: mgat4c (120563390).
7) From the product of step 2: (GlcNAc)4 (Man)3 (Asn)1 <=> Core fucose. GDP-L-fucose + G00015 <=> GDP + Core fucose (R05988, EC 2.4.1.68). Catalysed by glycoprotein 6-alpha-L-fucosyltransferase: fut8b (120546733).
8) Core fucose <=> (Gal)2 (GlcNAc)4 (LFuc)1 (Man)3 (Asn)1. 2 UDP-D-galactose + Core fucose <=> 2 UDP + G00017 (R05989, EC 2.4.1.38). Catalysed by beta-1,4-galactosyltransferase 2: b4galt2 (120567787); beta-1,4-galactosyltransferase 3: si:dkey-199f5.8 (120562108).
9) (Gal)2 (GlcNAc)4 (LFuc)1 (Man)3 (Asn)1 <=> DS 3. Reaction R05990.

Reaction sequence 36 (genes listed for only part of it)
1) Heparan sulfate <=> (GlcA)2 (GlcN)1 (GlcNAc)1 (LIdoA)1 (S)4. Heparan sulfate + H2O <=> Heparan sulfate + G13034 (R07811, EC 3.2.1.-). Catalysed by heparanase 2: hpse2 (120547863).
2) (GlcA)2 (GlcN)1 (GlcNAc)1 (LIdoA)1 (S)4 <=> (GlcA)2 (GlcN)1 (GlcNAc)1 (LIdoA)1 (S)3. Reaction R07812.
3) (GlcA)2 (GlcN)1 (GlcNAc)1 (LIdoA)1 (S)3 <=> (GlcA)2 (GlcN)1 (GlcNAc)1 (S)3. G13035 + H2O <=> G13036 + L-Iduronic acid (R07813, EC 3.2.1.76). Catalysed by L-iduronidase: idua (120560955).
4) (GlcA)2 (GlcN)1 (GlcNAc)1 (S)3 <=> (GlcA)2 (GlcN)1 (GlcNAc)1 (S)2. G13036 + H2O <=> G13037 + Sulfate (R07814, EC 3.10.1.1). Catalysed by N-sulfoglucosamine sulfohydrolase: sgsh (120556155).
5) (GlcA)2 (GlcN)1 (GlcNAc)1 (S)2 <=> (GlcA)2 (GlcNAc)2 (S)2. Acetyl-CoA + G13037 <=> CoA + G13038 (R07815, EC 2.3.1.78). Catalysed by heparan-alpha-glucosaminide N-acetyltransferase: hgsnat (120544998), si:dkey-192p21.6 (120547571).
6) (GlcA)2 (GlcNAc)2 (S)2 <=> (GlcA)2 (GlcNAc)1 (S)2. G13038 + H2O <=> G13039 + N-Acetyl-D-glucosamine (R07816, EC 3.2.1.50). Catalysed by alpha-N-acetylglucosaminidase: naglu (120551525).
7) (GlcA)2 (GlcNAc)1 (S)2 <=> (GlcA)2 (GlcNAc)1 (S)1. Reaction R07817.
8) (GlcA)2 (GlcNAc)1 (S)1 <=> (GlcA)1 (GlcNAc)1 (S)1. Reaction R07818.
9) (GlcA)1 (GlcNAc)1 (S)1 <=> (GlcA)1 (GlcNAc)1. G09660 + H2O <=> G02632 + Sulfate (R07819, EC 3.1.6.14). Catalysed by N-acetylglucosamine-6-sulfatase: gnsa (120553436).

Reaction sequence 37 (genes listed for only part of it)
1) Dolichyl phosphate D-mannose + [Protein]-L-serine <=> (Man)1 (Ser/Thr)1. Reaction R07620.
2) (Man)1 (Ser/Thr)1 <=> (GlcNAc)1 (Man)1 (Ser/Thr)1. UDP-N-acetyl-D-glucosamine + G13027 <=> UDP + G13087 (R11407, EC 2.4.1.312). Catalysed by protein O-mannose beta-1,4-N-acetylglucosaminyltransferase: pomgnt2 (120562576).
3) (GlcNAc)1 (Man)1 (Ser/Thr)1 <=> O-mannose core M3. G13087 + UDP-N-acetyl-D-galactosamine <=> O-mannose core M3 + UDP (R12292, EC 2.4.1.313). Catalysed by beta-1,3-N-acetylgalactosaminyltransferase 2: b3galnt2 (120548082).
4) O-mannose core M3 <=> Phospho-core M3. Reaction R12293.
5) New starting compound: CTP + D-Ribitol 5-phosphate <=> CDP-ribitol. Reaction R02921.
6) CDP-ribitol + Phospho-core M3 <=> (GalNAc)1 (GlcNAc)1 (Man)1 (Rib-ol)1 (P)2 (Ser/Thr)1. Reaction R12294.
7) (GalNAc)1 (GlcNAc)1 (Man)1 (Rib-ol)1 (P)2 (Ser/Thr)1 <=> (GalNAc)1 (GlcNAc)1 (Man)1 (Rib-ol)2 (P)3 (Ser/Thr)1. G13093 + CDP-ribitol <=> G13094 + CMP (R12295, EC 2.7.8.-). Catalysed by fukutin-related protein: fkrp (120575714).

The pathway described above: Metabolic pathways - Perca fluviatilis (European perch)
KEGG pathway pflt01100
